Limonene and pinene degradation in Pseudomonas stutzeri RCH2
Subsystem of Path2Models BMID000000142772, a genome-scale metabolic model of Pseudomonas stutzeri RCH2. It holds 3 reactions and 7 genes.
The model assigns no subsystems; reactions are grouped by the KEGG pathway of their KEGG reaction, so a group may be only a fragment of its pathway. Arrows are two-way because the pipeline did not curate directions.

1. Aldehyde:NAD+ oxidoreductase, EC 1.2.1.3
   H2O + perillyl aldehyde + NAD(+) <=> 2 H(+) + NADH(2-) + perillate  (intracellular)
   Genes: Psest_0375 or Psest_0671 or Psest_2276

2. trans-2-Methyl-5-isopropylhexa-2,5-dienoyl-CoA hydro-lyase, EC 4.2.1.17
   3-Hydroxy-2,6-dimethyl-5-methylene-heptanoyl-CoA <=> trans-2-Methyl-5-isopropylhexa-2,5-dienoyl-CoA + H2O  (intracellular)
   Genes: Psest_2076 or Psest_2437 or Psest_2654 or Psest_2720

3. cis-2-Methyl-5-isopropylhexa-2,5-dienoyl-CoA hydro-lyase, EC 4.2.1.17
   3-Hydroxy-2,6-dimethyl-5-methylene-heptanoyl-CoA <=> cis-2-Methyl-5-isopropylhexa-2,5-dienoyl-CoA + H2O  (intracellular)
   Genes: Psest_2076 or Psest_2437 or Psest_2654 or Psest_2720

Genes: Psest_0375, Psest_0671, Psest_2276, Psest_2076, Psest_2437, Psest_2654, Psest_2720